Arginine and proline metabolism in Deinococcus soli (ex Cha et al. 2016)
Subsystem of KBase model GCF_001007995.1, a genome-scale metabolic model of Deinococcus soli (ex Cha et al. 2016). It holds 25 reactions and 22 genes.
The model file names no subsystems; reactions are grouped by the subsystem or pathway that their identifiers have in BiGG, VMH, KEGG or MetaCyc, so a group may be only a fragment of its pathway.

- 2-Oxoglutarate + N2-Succinyl-L-ornithine ⇌ L-Glutamate + N-Succinyl-L-glutamate 5-semialdehyde in the cytosol. N2-succinyl-L-ornithine:2-oxoglutarate 5-aminotransferase (EC 2.6.1.13, 2.6.1.81), encoded by SY84_RS00750.
- ATP + L-Glutamate ⇌ ADP + L-Glutamyl 5-phosphate in the cytosol. ATP:L-glutamate 5-phosphotransferase (EC 2.7.2.11), encoded by SY84_RS02495.
- NADPH + H+ + L-Glutamyl 5-phosphate → NADP + Phosphate + L-Glutamate5-semialdehyde in the cytosol. L-glutamate-5-semialdehyde:NADP+ 5-oxidoreductase (phosphorylating) (EC 1.2.1.41), encoded by SY84_RS03880.
- L-Glutamate5-semialdehyde → H2O + H+ + 1-Pyrroline-5-carboxylate in the cytosol. L-glutamate 5-semialdehyde dehydratase (spontaneous), no gene assigned.
- FAD + L-Proline ⇌ FADH2 + 1-Pyrroline-5-carboxylate in the cytosol. Proline dehydrogenase (EC 1.5.99.8), encoded by SY84_RS02585.
- NADP + L-Proline ⇌ NADPH + 2 H+ + 1-Pyrroline-5-carboxylate in the cytosol. L-Proline:NADP+ 5-oxidoreductase (EC 1.5.1.2), encoded by SY84_RS00245.
- NAD + L-Proline ⇌ NADH + 2 H+ + 1-Pyrroline-5-carboxylate in the cytosol. L-Proline:NAD+ 5-oxidoreductase (EC 1.5.1.2), encoded by SY84_RS00245.
- 2-Oxoglutarate + Ornithine ⇌ L-Glutamate + L-Glutamate5-semialdehyde in the cytosol. L-Ornithine:2-oxo-acid aminotransferase (EC 2.6.1.13), encoded by SY84_RS00750.
- Acetyl-CoA + L-Glutamate → CoA + H+ + N-Acetyl-L-glutamate in the cytosol. Acetyl-CoA:L-glutamate N-acetyltransferase (EC 2.3.1.1), encoded by SY84_RS14860 and SY84_RS09830.
- L-Glutamate + N-Acetylornithine ⇌ Ornithine + N-Acetyl-L-glutamate in the cytosol. N2-Acetyl-L-ornithine:L-glutamate N-acetyltransferase (EC 2.3.1.35), encoded by SY84_RS14860.
- H2O + N-Acetylornithine ⇌ Acetate + Ornithine in the cytosol. N2-Acetyl-L-ornithine amidohydrolase (EC 3.5.1.14, 3.5.1.16), encoded by SY84_RS10550.
- Ornithine + Carbamoylphosphate → Phosphate + H+ + Citrulline in the cytosol. Carbamoyl-phosphate:L-ornithine carbamoyltransferase (EC 2.1.3.3), encoded by SY84_RS04185.
- Ornithine + H+ → CO2 + Putrescine in the cytosol. L-ornithine carboxy-lyase (putrescine-forming) (EC 4.1.1.17), no gene assigned.
- ATP + N-Acetyl-L-glutamate ⇌ ADP + n-acetylglutamyl-phosphate in the cytosol. ATP:N-acetyl-L-glutamate 5-phosphotransferase (EC 2.7.2.8), encoded by SY84_RS12070.
- NADPH + H+ + n-acetylglutamyl-phosphate → NADP + Phosphate + 2-Acetamido-5-oxopentanoate in the cytosol. N-acetyl-L-glutamate-5-semialdehyde:NADP+ 5-oxidoreductase (phosphrylating) (EC 1.2.1.38), encoded by SY84_RS04175 and SY84_RS01775.
- 2-Oxoglutarate + N-Acetylornithine ⇌ L-Glutamate + 2-Acetamido-5-oxopentanoate in the cytosol. N2-Acetyl-L-ornithine:2-oxoglutarate aminotransferase (EC 2.6.1.11), encoded by SY84_RS00750 and SY84_RS01290.
- H2O + NAD + L-Glutamate5-semialdehyde → NADH + L-Glutamate + 2 H+ in the cytosol. L-Glutamate 5-semialdehyde:NAD+ oxidoreductase (EC 1.2.1.88, 1.5.1.12), encoded by SY84_RS01250 and SY84_RS02590.
- L-Arginine + H+ → CO2 + Agmatine in the cytosol. L-arginine carboxy-lyase (agmatine-forming) (EC 4.1.1.19), encoded by SY84_RS09745.
- H2O + Agmatine → NH3 + N-Carbamoylputrescine in the cytosol. Agmatine iminohydrolase (EC 3.5.3.12), encoded by SY84_RS09270.
- H2O + L-Arginine → Ornithine + Urea in the cytosol. L-Arginine amidinohydrolase (EC 3.5.3.1), encoded by SY84_RS11350.
- FAD + trans-4-Hydroxy-L-proline ⇌ FADH2 + 3-Hydroxy-L-1-pyrroline-5-carboxylate in the cytosol. trans-4-Hydroxy-L-proline:(acceptor) oxidoreductase (EC 1.5.-.-), encoded by SY84_RS02585.
- H2O + NADP + 4-Aminobutanal → NADPH + 2 H+ + GABA in the cytosol. 4-Aminobutyraldehyde:NAD+ oxidoreductase (EC 1.2.1.3), encoded by SY84_RS10615.
- H2O + NAD + 4-Aminobutanal → NADH + 2 H+ + GABA in the cytosol. 4-aminobutanal:NAD+ 1-oxidoreductase (EC 1.2.1.-, 1.2.1.19, 1.2.1.3), encoded by SY84_RS10615.
- H2O + 3 H+ + Allophanate → 2 CO2 + 2 NH3 in the cytosol. Urea-1-carboxylate amidohydrolase (EC 3.5.1.54), encoded by SY84_RS06460 and SY84_RS06455.
- NADPH + O2 + L-Arginine + H+ → H2O + NADP + N-(omega)-Hydroxyarginine in the cytosol. L-Arginine,NADPH:oxygen oxidoreductase (N-(omega)-hydroxyarginine-forming) (EC 1.14.13.39), encoded by SY84_RS09615.